One subsystem of 1975706.0 (lanl/friendlyNets), a genome-scale metabolic model of Streptococcus sp. FDAARGOS_256: 80 reactions and 88 genes.
The model file names no subsystems; reactions are grouped by the subsystem or pathway that their identifiers have in BiGG, VMH, KEGG or MetaCyc, so a group may be only a fragment of its pathway.

1. L-methionine R-oxide transport via ABC system
   L-methionine R-oxide [extracellular space] + H2O [cytosol] + ATP [cytosol] → L-methionine R-oxide [cytosol] + ADP [cytosol] + Phosphate [cytosol] + H+ [cytosol]
   Genes: WP_000137507.1 and WP_000694535.1

2. Lead (Pb+2) ABC transporter
   Pb [cytosol] + H2O [cytosol] + ATP [cytosol] → Pb [extracellular space] + ADP [cytosol] + Phosphate [cytosol] + H+ [cytosol]
   Genes: WP_000008775.1 or WP_070696919.1

3. salicin transport via PEP:Pyr PTS
   Phosphoenolpyruvate [cytosol] + Salicin [extracellular space] ⇌ Salicin-6P [cytosol] + Pyruvate [cytosol]
   Genes: WP_049500730.1

4. D-glucosamine transport via PEP:Pyr PTS
   GLUM [extracellular space] + Phosphoenolpyruvate [cytosol] ⇌ D-Glucosamine phosphate [cytosol] + Pyruvate [cytosol]
   Genes: WP_049500730.1

5. D-fructose transport via PEP:Pyr PTS
   D-Fructose [extracellular space] + Phosphoenolpyruvate [cytosol] ⇌ D-fructose-1-phosphate [cytosol] + Pyruvate [cytosol]
   Genes: WP_049500730.1 or WP_095726142.1 or WP_095726142.1 or WP_095726142.1

6. mannitol transport via PEP:Pyr PTS
   D-Mannitol [extracellular space] + Phosphoenolpyruvate [cytosol] ⇌ D-mannitol-1-phosphate [cytosol] + Pyruvate [cytosol]
   Genes: WP_049500730.1

7. maltose transport via PEP:Pyr PTS
   Maltose [extracellular space] + Phosphoenolpyruvate [cytosol] ⇌ maltose-6-phosphate [cytosol] + Pyruvate [cytosol]
   Genes: WP_095726158.1 or WP_049500730.1 or WP_095726158.1 or WP_095726158.1

8. sucrose transport via PEP:Pyr PTS
   Sucrose [extracellular space] + Phosphoenolpyruvate [cytosol] ⇌ 6-Phosphosucrose [cytosol] + Pyruvate [cytosol]
   Genes: WP_049484303.1 or WP_049484303.1 or WP_049484303.1 or WP_049500730.1

9. Galactitol transport via PEP:Pyr PTS
   Dulcose [extracellular space] + Phosphoenolpyruvate [cytosol] ⇌ Galactitol 1-phosphate [cytosol] + Pyruvate [cytosol]
   Genes: WP_049500730.1

10. N-Acetyl-D-glucosamine transport via PEP:Pyr PTS
   N-Acetyl-D-glucosamine [extracellular space] + Phosphoenolpyruvate [cytosol] ⇌ Pyruvate [cytosol] + N-Acetyl-D-glucosamine 6-phosphate [cytosol]
   Genes: WP_049500730.1

11. arbutin transport via PEP:Pyr PTS
   Ursin [extracellular space] + Phosphoenolpyruvate [cytosol] ⇌ Arbutin-6P [cytosol] + Pyruvate [cytosol]
   Genes: WP_049500730.1

12. Lactose transport via PEP:Pyr PTS
   LACT [extracellular space] + Phosphoenolpyruvate [cytosol] ⇌ Lactose-6-phosphate [cytosol] + Pyruvate [cytosol]
   Genes: WP_061421069.1 or WP_061421069.1 or WP_001078327.1

13. D-sorbitol transport via PEP:Pyr PTS (periplasm)
   Sorbitol [extracellular space] + Phosphoenolpyruvate [cytosol] ⇌ Pyruvate [cytosol] + Sorbitol 6-phosphate [cytosol]
   Genes: WP_000120696.1 or WP_049500730.1 or WP_033585537.1 or WP_049490108.1 or WP_000120696.1

14. D-mannose transport via PEP:Pyr PTS
   D-Mannose [extracellular space] + Phosphoenolpyruvate [cytosol] ⇌ D-mannose-6-phosphate [cytosol] + Pyruvate [cytosol]
   Genes: WP_001280321.1 or WP_020901963.1 or WP_020901963.1 or WP_049500730.1 or WP_000818316.1

15. D-glucose transport via PEP:Pyr PTS
   D-Glucose [extracellular space] + Phosphoenolpyruvate [cytosol] ⇌ Pyruvate [cytosol] + D-glucose-6-phosphate [cytosol]
   Genes: WP_095726158.1 or WP_049500730.1 or WP_095726158.1 or WP_095726158.1 or WP_000146948.1

16. trehalose transport via PEP:Pyr PTS
   TRHL [extracellular space] + Phosphoenolpyruvate [cytosol] ⇌ Trehalose 6-phosphate [cytosol] + Pyruvate [cytosol]
   Genes: WP_049500730.1

17. rxn11342
   Galactose [extracellular space] + Phosphoenolpyruvate [cytosol] ⇌ Pyruvate [cytosol] + 6-Phospho-D-galactose [cytosol]
   Genes: WP_000590551.1 or WP_000522014.1 or WP_000382507.1

18. Cadmium-translocating P-type ATPase, EC 3.6.3.3, 3.6.3.46, 3.A.3.-.-
   Cd2+ [cytosol] + H2O [cytosol] + ATP [cytosol] → Cd2+ [extracellular space] + ADP [cytosol] + Phosphate [cytosol] + H+ [cytosol]
   Genes: WP_000008775.1 or WP_070696919.1

19. cadminum transport out via antiport
   H+ [extracellular space] + K+ [extracellular space] + Cd2+ [cytosol] ⇌ H+ [cytosol] + K+ [cytosol] + Cd2+ [extracellular space]
   Genes: WP_095725831.1

20. Cob(1)alamin transport via ABC system (periplasm), EC 3.6.3.33
   Cbl [extracellular space] + H2O [cytosol] + ATP [cytosol] → Cbl [cytosol] + ADP [cytosol] + Phosphate [cytosol] + H+ [cytosol]
   Genes: WP_095725875.1 or WP_095725876.1 or WP_000753261.1

21. H2Ot5
   H2O [cytosol] → H2O [extracellular space]
   Genes: WP_095725851.1

22. nonpolar-amino-acid-transporting ATPase, EC 3.6.3.22
   L-Leucine [extracellular space] + H2O [cytosol] + ATP [cytosol] → L-Leucine [cytosol] + ADP [cytosol] + Phosphate [cytosol] + H+ [cytosol]
   Genes: WP_000941413.1 or WP_000726128.1 or WP_000062204.1 or WP_000856262.1 or WP_049478309.1

23. potassium irreversible transport via proton symporter, EC 2.A.37.-.-
   H+ [extracellular space] + K+ [extracellular space] ⇌ K+ [cytosol] + H+ [cytosol]
   Genes: WP_001043426.1 or WP_000706812.1

24. NMN permease (periplasm)
   Nicotinamide ribonucleotide [extracellular space] ⇌ Nicotinamide ribonucleotide [cytosol]
   Genes: WP_000736880.1

25. phosphate-transporting ATPase, EC 3.6.3.27, 3.A.1.7.-, 7.3.2.1
   Phosphate [extracellular space] + H2O [cytosol] + ATP [cytosol] → ADP [cytosol] + 2 Phosphate [cytosol] + H+ [cytosol]
   Genes: WP_000722100.1 or WP_061420706.1 or WP_000049851.1 or WP_000323378.1 or WP_000209231.1 or WP_095725853.1 or WP_000173369.1 or WP_049479618.1 or WP_000216047.1 or WP_000543050.1 or WP_001070951.1 or WP_000746360.1

26. nonpolar-amino-acid-transporting ATPase, EC 3.6.3.22
   L-Methionine [extracellular space] + H2O [cytosol] + ATP [cytosol] → ADP [cytosol] + Phosphate [cytosol] + L-Methionine [cytosol] + H+ [cytosol]
   Genes: (WP_000137507.1 and WP_000694535.1) or WP_095726324.1

27. spermidine transport via ABC system, EC 3.6.3.31
   Spermidine [extracellular space] + H2O [cytosol] + ATP [cytosol] → Spermidine [cytosol] + ADP [cytosol] + Phosphate [cytosol] + H+ [cytosol]
   Genes: WP_000712716.1 or WP_095725920.1 or WP_095725921.1 or WP_000754114.1

28. D-methionine transport via ABC system, EC 7.4.2.j
   D-Methionine [extracellular space] + H2O [cytosol] + ATP [cytosol] → D-Methionine [cytosol] + ADP [cytosol] + Phosphate [cytosol] + H+ [cytosol]
   Genes: WP_000137507.1 and WP_000694535.1

29. Butyro-betaine ABC transport
   Butyro-betaine [extracellular space] + H2O [cytosol] + ATP [cytosol] → Butyro-betaine [cytosol] + ADP [cytosol] + Phosphate [cytosol] + H+ [cytosol]
   Genes: WP_095725826.1 and WP_095725826.1 and WP_000575227.1

30. Gly-Cys ABC transporters, EC 3.A.1.5.-
   Gly-Cys [extracellular space] + H2O [cytosol] + ATP [cytosol] → ADP [cytosol] + Phosphate [cytosol] + H+ [cytosol] + Gly-Cys [cytosol]
   Genes: WP_000159699.1 or WP_001291311.1

31. putrescine transport via ABC system, EC 3.6.3.31
   Putrescine [extracellular space] + H2O [cytosol] + ATP [cytosol] → Putrescine [cytosol] + ADP [cytosol] + Phosphate [cytosol] + H+ [cytosol]
   Genes: WP_000712716.1 or WP_095725920.1 or WP_095725921.1 or WP_000754114.1

32. Xanthine ion-coupled transport, EC 2.A.40.-.-
   XAN [extracellular space] + H+ [extracellular space] ⇌ XAN [cytosol] + H+ [cytosol]
   Genes: WP_095725835.1

33. riboflavin transport in via proton symport
   Riboflavin [extracellular space] + H+ [extracellular space] ⇌ H+ [cytosol] + Riboflavin [cytosol]
   Genes: WP_000185815.1

34. ATP phosphohydrolase (polar-amino-acid-importing), EC 3.6.3.21
   L-Cysteine [extracellular space] + H2O [cytosol] + ATP [cytosol] → ADP [cytosol] + Phosphate [cytosol] + H+ [cytosol] + L-Cysteine [cytosol]
   Genes: WP_000637477.1 or WP_000724942.1 or WP_000590975.1

35. Maltose-ABC transport, EC 3.6.3.18, 3.6.3.19, 3.A.1.1.-
   H2O [cytosol] + ATP [cytosol] + Maltose [extracellular space] → ADP [cytosol] + Phosphate [cytosol] + H+ [cytosol] + Maltose [cytosol]
   Genes: WP_001065654.1 or WP_000095461.1 or WP_000431414.1 or WP_000714584.1 or WP_000818344.1

36. Glycine betaine transport via ABC system, EC 3.A.1.12.-
   BET [extracellular space] + H2O [cytosol] + ATP [cytosol] → BET [cytosol] + ADP [cytosol] + Phosphate [cytosol] + H+ [cytosol]
   Genes: (WP_095725826.1 and WP_095725826.1 and WP_000575227.1) or WP_000575227.1

37. Proton sodium antiport
   Na+ [extracellular space] + H+ [cytosol] ⇌ Na+ [cytosol] + H+ [extracellular space]
   Genes: WP_102962121.1 or WP_102962121.1

38. manganese transport in via proton symport, EC 2.A.55.-.-
   Mn2+ [extracellular space] + H+ [extracellular space] → Mn2+ [cytosol] + H+ [cytosol]
   Genes: WP_095726129.1

39. cobalt (Co+2) transport via diffusion (extracellular to periplasm)
   Co2+ [cytosol] ⇌ Co2+ [extracellular space]
   Genes: WP_000899715.1 or WP_000815620.1

40. arsenobetaine transport in via ABC system
   ARSENOBETAINE [extracellular space] + H2O [cytosol] + ATP [cytosol] → ARSENOBETAINE [cytosol] + ADP [cytosol] + Phosphate [cytosol] + H+ [cytosol]
   Genes: WP_095725826.1 and WP_095725826.1 and WP_000575227.1

41. L-methionine S-oxide transport via ABC system
   L-Methionine S-oxide [extracellular space] + H2O [cytosol] + ATP [cytosol] → ADP [cytosol] + Phosphate [cytosol] + H+ [cytosol] + L-Methionine S-oxide [cytosol]
   Genes: WP_000137507.1 and WP_000694535.1

42. Mercury (Hg+2) ABC transporter (periplasm)
   Hg2+ [cytosol] + H2O [cytosol] + ATP [cytosol] → Hg2+ [extracellular space] + ADP [cytosol] + Phosphate [cytosol] + H+ [cytosol]
   Genes: WP_000008775.1 or WP_070696919.1

43. phosphate transport in/out via three Na+ symporter, EC 2.A.58.-.-
   Phosphate [extracellular space] + 3 Na+ [extracellular space] ⇌ Phosphate [cytosol] + 3 Na+ [cytosol]
   Genes: WP_049519843.1

44. Hypoxanthine ion-coupled transport
   HYXN [extracellular space] + H+ [extracellular space] ⇌ H+ [cytosol] + HYXN [cytosol]
   Genes: WP_000359242.1

45. Crotono-betaine ABC transport
   crotonobetaine [extracellular space] + H2O [cytosol] + ATP [cytosol] → crotonobetaine [cytosol] + ADP [cytosol] + Phosphate [cytosol] + H+ [cytosol]
   Genes: WP_095725826.1 and WP_095725826.1 and WP_000575227.1

46. nonpolar-amino-acid-transporting ATPase, EC 3.6.3.22
   L-Isoleucine [extracellular space] + H2O [cytosol] + ATP [cytosol] → ADP [cytosol] + Phosphate [cytosol] + H+ [cytosol] + L-Isoleucine [cytosol]
   Genes: WP_000726128.1 or WP_000062204.1 or WP_000856262.1 or WP_049478309.1 or WP_000941413.1

47. Biotin ABC transporter
   BIOT [extracellular space] + H2O [cytosol] + ATP [cytosol] → ADP [cytosol] + Phosphate [cytosol] + H+ [cytosol] + BIOT [cytosol]
   Genes: WP_042768991.1

48. ABC-type manganese permease complex, EC 3.6.3.35, 3.A.1.15.-, 7.2.2.c
   H2O [cytosol] + ATP [cytosol] + Mn2+ [extracellular space] → ADP [cytosol] + Phosphate [cytosol] + Mn2+ [cytosol] + H+ [cytosol]
   Genes: WP_000619158.1 and WP_000634601.1 and WP_049489570.1

49. Vitamin ABC transport
   Vitamin B12 [extracellular space] + H2O [cytosol] + ATP [cytosol] → Vitamin B12 [cytosol] + ADP [cytosol] + Phosphate [cytosol] + H+ [cytosol]
   Genes: WP_095725875.1 or WP_095725876.1 or WP_000753261.1

50. Uracil permease, EC 2.A.40.-.-
   Uracil [extracellular space] + H+ [extracellular space] ⇌ H+ [cytosol] + Uracil [cytosol]
   Genes: WP_049506041.1 or WP_049506041.1

51. ATP phosphohydrolase (polar-amino-acid-importing), EC 3.6.3.21, 7.4.2.1
   L-Glutamine [extracellular space] + H2O [cytosol] + ATP [cytosol] → ADP [cytosol] + Phosphate [cytosol] + L-Glutamine [cytosol] + H+ [cytosol]
   Genes: WP_001096337.1 or WP_000140928.1 or WP_000726962.1 or WP_000726962.1

52. nonpolar-amino-acid-transporting ATPase, EC 3.6.3.22
   L-Valine [extracellular space] + H2O [cytosol] + ATP [cytosol] → ADP [cytosol] + Phosphate [cytosol] + H+ [cytosol] + L-Valine [cytosol]
   Genes: WP_000726128.1 or WP_000062204.1 or WP_000856262.1 or WP_049478309.1 or WP_000941413.1

53. Potassium uptake, EC 1.A.1.-.-
   K+ [extracellular space] ⇌ K+ [cytosol]
   Genes: WP_001150569.1

54. thiamine transport via ABC system, EC 7.6.2.p
   Thiamin [extracellular space] + H2O [cytosol] + ATP [cytosol] → ADP [cytosol] + Phosphate [cytosol] + H+ [cytosol] + Thiamin [cytosol]
   Genes: WP_000136201.1 or WP_000754537.1 or WP_000241362.1 or WP_000522137.1 or WP_001245135.1

55. Adenosylcobalamin transport via ABC system (periplasm), EC 3.6.3.33
   Calomide [extracellular space] + H2O [cytosol] + ATP [cytosol] → Calomide [cytosol] + ADP [cytosol] + Phosphate [cytosol] + H+ [cytosol]
   Genes: WP_000753261.1 or WP_095725875.1 or WP_095725876.1

56. Chloride/proton antiport
   2 Cl- [extracellular space] + H+ [cytosol] ⇌ 2 Cl- [cytosol] + H+ [extracellular space]
   Genes: WP_095726023.1

57. ATP phosphohydrolase (ferric-ion-transporting), EC 3.6.3.30, 7.2.2.e
   fe3 [extracellular space] + H2O [cytosol] + ATP [cytosol] → fe3 [cytosol] + ADP [cytosol] + Phosphate [cytosol] + H+ [cytosol]

58. O2 transport via diffusion
   O2 [extracellular space] ⇌ O2 [cytosol]

59. CO2 transporter via diffusion
   CO2 [extracellular space] ⇌ CO2 [cytosol]

60. CoA transporter
   CoA [extracellular space] → CoA [cytosol]

61. calcium transport in/out via proton antiporter, EC 2.A.19.-.-
   Ca2+ [extracellular space] + H+ [cytosol] → Ca2+ [cytosol] + H+ [extracellular space]

62. Transport of 7,8-diaminononanoate, extracellular
   7-8-Diaminononanoate [cytosol] + H+ [cytosol] → H+ [extracellular space] + 7-8-Diaminononanoate [extracellular space]

63. ARGt2
   L-Arginine [extracellular space] + H+ [extracellular space] → L-Arginine [cytosol] + H+ [cytosol]

64. Heme transport via ABC system
   H2O [cytosol] + ATP [cytosol] + Heme [extracellular space] → ADP [cytosol] + Phosphate [cytosol] + Heme [cytosol] + H+ [cytosol]

65. HISt2
   H+ [extracellular space] + L-Histidine [extracellular space] → H+ [cytosol] + L-Histidine [cytosol]

66. Transport of 8-amino-7-oxononanoate, extracellular
   H+ [extracellular space] + 8-Amino-7-oxononanoate [extracellular space] → H+ [cytosol] + 8-Amino-7-oxononanoate [cytosol]

67. 1,2 diacylglycerol transport via flipping (periplasm to cytoplasm, n-C18:0)
   1,2-Diacyl-sn-glycerol dioctadecanoyl [extracellular space] → 1,2-Diacyl-sn-glycerol dioctadecanoyl [cytosol]

68. ATP phosphohydrolase (disaccharide-importing), EC 3.6.3.18
   H2O [cytosol] + ATP [cytosol] + Sucrose [extracellular space] → ADP [cytosol] + Phosphate [cytosol] + H+ [cytosol] + Sucrose [cytosol]

69. Reduced glutathione via ABC system (periplasm), EC 7.4.2.i
   H2O [cytosol] + ATP [cytosol] + GSH [extracellular space] → ADP [cytosol] + Phosphate [cytosol] + GSH [cytosol] + H+ [cytosol]

70. TRANS-RXNBWI-115525
   H+ [cytosol] + fe3 [extracellular space] → H+ [extracellular space] + fe3 [cytosol]

71. Transport of Fe2+
   H+ [extracellular space] + Fe2+ [extracellular space] → H+ [cytosol] + Fe2+ [cytosol]

72. Copper transport via ABC system
   Cu2+ [extracellular space] + H2O [cytosol] + ATP [cytosol] → Cu2+ [cytosol] + ADP [cytosol] + Phosphate [cytosol] + H+ [cytosol]
   Genes: WP_000008775.1 or WP_070696919.1

73. Copper-transporting ATPase, EC 3.6.3.-, 3.6.3.4, 3.A.3.-.-
   H2O [cytosol] + ATP [cytosol] + Cu2+ [cytosol] → ADP [cytosol] + Phosphate [cytosol] + Cu2+ [extracellular space] + H+ [cytosol]
   Genes: WP_000008775.1 or WP_070696919.1

74. zinc transport via ABC system, EC 3.A.1.15.-, 7.2.2.s
   Zn2+ [extracellular space] + H2O [cytosol] + ATP [cytosol] → Zn2+ [cytosol] + ADP [cytosol] + Phosphate [cytosol] + H+ [cytosol]
   Genes: WP_095726346.1 or WP_084922181.1 or WP_084922180.1

75. ZN2t4
   Zn2+ [cytosol] + H+ [extracellular space] + K+ [extracellular space] ⇌ Zn2+ [extracellular space] + H+ [cytosol] + K+ [cytosol]
   Genes: WP_095725831.1

76. magnesium transport in/out via permease (no H+), EC 1.A.35.-.-
   Mg [cytosol] ⇌ Mg [extracellular space]
   Genes: WP_000899715.1 or WP_000815620.1

77. Mg2+-importing ATPase, EC 3.6.3.2, 7.2.2.m
   H2O [cytosol] + ATP [cytosol] + Mg [extracellular space] → ADP [cytosol] + Phosphate [cytosol] + H+ [cytosol] + Mg [cytosol]

78. magnesium (Mg+2) transport in/out via proton antiport (periplasm)
   2 H+ [cytosol] + Mg [extracellular space] → 2 H+ [extracellular space] + Mg [cytosol]

79. cytochrome-aa oxidase (2 protons translocated)
   cytochrome-aa-red [cytosol] + 0.5 O2 [cytosol] + 4 H+ [cytosol] → cytochrome-aa-ox [cytosol] + H2O [cytosol] + 2 H+ [extracellular space]

80. cytochrome-aa reductase (menaquinol: 2 protons)
   Menaquinol 8 [cytosol] + cytochrome-aa-ox [cytosol] → 2 H+ [extracellular space] + Menaquinone 8 [cytosol] + cytochrome-aa-red [cytosol]

Subsystem: Transport